Cardiolipin Biosynthesis CL(10:0/18:0/20:0/22:1(9Z)) (SMP0004865, PW005663)

Organism: Saccharomyces cerevisiae
Category: Metabolite Pathway / Metabolic

Summary:
The biosynthesis of cardiolipin (CL) begins in the endoplasmic reticulum. Glycerone phosphate interacts with an NADPH resulting in the release of NADP and glycerol 3-phosphate. Glycerol 3-phosphate reacts with glycerol-3-phosphate O-acyltransferase resulting in the release of 1-acyl-sn-glycerol 3-phosphate (lysophosphatidic acid or LysoPA). The resulting compound reacts with an acyl-CoA via lysophosphatidate acyltransferase, resulting in the release of a phosphatidic acid (PA or 1,2-diacyl-sn-glycerol 3-phosphate). Phosphatidic acid is transported to the mitochondrial outer membrane. Once in, it gets transported into the mitochondrial inner membrane. The phosphatidic acid reacts with cytidine triphosphate through a phosphatidate cytidyltransferase resulting in the release of a CDP-diacylglycerol (CDP-DG). The resulting compound reacts with a glycerol 3-phosphate through a CDP-diacylglycerol-glycerol-3-phosphate 3-phosphatidyltransferase resulting in the release of cytidine monophosphate and phosphatidylglycerophosphate (PGP). PGP reacts with phosphatidylglycerophosphatase GEP4 resulting in the release of phosphatidylglycerol (PG). PG reacts with a CDP-DG through a cardiolipin synthase resulting in the release of CL and cytidine monophosphate. Cardiolipin remodelling begins with the removal of an acyl chain to form 1-monolysocardiolipin (1-MLCL) via the lipase Cld1p. This is followed by the enzyme Taz1p transferring an acyl chain from a phospholipid (e.g. phosphatidylcholine) to reform cardiolipin.

Reactions:
1. Hydrogen Ion + Glycerone phosphate + NADPH => NADP + Glycerol 3-phosphate
2. (2E)-Hexadecenoyl-CoA + Glycerol 3-phosphate => Coenzyme A + 1-palmitoylglycerol 3-phosphate; enzyme: Glycerol-3-phosphate O-acyltransferase (GPT2, SCT1)
3. Palmityl-CoA + 1-palmitoylglycerol 3-phosphate => Coenzyme A + PA(10:0/18:0); enzyme: oleoyl-CoA: lysophosphatidate acyltransferase (LOA1, ALE1, TGL4, SLC1, TGL5)
4. Transport: PA(10:0/18:0) [Mitochondrial Outer Membrane] => PA(10:0/18:0) [Inner Membrane]; transporter: Ups1/Mdm35p heterodimer (UPS1, MDM35)
5. Transport: PA(10:0/18:0) [Endoplasmic Reticulum] => PA(10:0/18:0) [Mitochondrial Outer Membrane]; transporter: ERMES COMPLEX (MMM1, MDM12, MDM10, MDM34)
6. Cytidine triphosphate + Hydrogen Ion + PA(10:0/18:0) => CDP-DG(10:0/18:0) + Pyrophosphate; enzyme: Phosphatidate cytidylyltransferase (CDS1, TAM41); EC 2.7.7.41
7. CDP-DG(10:0/18:0) + Glycerol 3-phosphate => Cytidine monophosphate + PGP(16:0/16:0) + Hydrogen Ion; enzyme: CDP-diacylglycerol--glycerol-3-phosphate 3-phosphatidyltransferase (PGS1); EC 2.7.8.5
8. Water + PGP(16:0/16:0) => PG(16:0/16:0) + Phosphate; enzyme: Phosphatidylglycerophosphatase GEP4, mitochondrial (GEP4); EC 3.1.3.27
9. PG(16:0/16:0) + CDP-DG(20:0/22:1(9Z)) => Cytidine monophosphate + Hydrogen Ion + CL(10:0/18:0/20:0/22:1(9Z)); enzyme: Cardiolipin synthase (CMP-forming) (CRD1); EC 2.7.8.41
10. CL(10:0/18:0/20:0/22:1(9Z)) => CL(10:0/18:0/20:0/22:1(9Z)) (the change is not specified)
11. CL(10:0/18:0/20:0/22:1(9Z)) => 1-MLCL(0:0/10:0/18:0/20:0); enzyme: lipase Cldp1 (CENPK1137D_3078)
12. 1-MLCL(0:0/10:0/18:0/20:0) => 2-MLCL(10:0/18:0/20:0/0:0)
13. 2-MLCL(10:0/18:0/20:0/0:0) => 2-MLCL(10:0/18:0/20:0/0:0) (the change is not specified)
14. 2-MLCL(10:0/18:0/20:0/0:0) => CL(10:0/18:0/20:0/22:1(9Z)); enzyme: transacylase Taz1p (CENPK1137D_1833)

Proteins:
Glycerol-3-phosphate O-acyltransferase 2 (GPT2, P36148); Glycerol-3-phosphate O-acyltransferase 1 (SCT1, P32784); acyl-CoA:lyso-phospholipid acyltransferase (ALE1, Q08548); Probable 1-acyl-sn-glycerol-3-phosphate acyltransferase (SLC1, P33333); Lipase 4 (TGL4, P36165); Lysophosphatidic acid:oleoyl-CoA acyltransferase 1 (LOA1, Q06508); Lipase 5 (TGL5, Q12043); CDP-diacylglycerol--glycerol-3-phosphate 3-phosphatidyltransferase (PGS1, P25578); Phosphatidate cytidylyltransferase, mitochondrial (TAM41, P53230); Phosphatidylglycerophosphatase GEP4, mitochondrial (GEP4, P38812); Protein UPS1, mitochondrial (UPS1, Q05776); Mitochondrial distribution and morphology protein 34 (MDM34, P53083); Phosphatidate cytidylyltransferase (CDS1, P38221); Mitochondrial distribution and morphology protein 35 (MDM35, O60200); Maintenance of mitochondrial morphology protein 1 (MMM1, P41800); Mitochondrial distribution and morphology protein 10 (MDM10, P18409); Mitochondrial distribution and morphology protein 12 (MDM12, Q92328); Cardiolipin synthase (CMP-forming) (CRD1, Q07560); lipase Cldp1 (CENPK1137D_3078, N1P9W4); transacylase Taz1p (CENPK1137D_1833, N1NWI7)

Metabolites:
(2E)-Hexadecenoyl-CoA; 1-MLCL(0:0/10:0/18:0/20:0); 1-palmitoylglycerol 3-phosphate; 2-MLCL(10:0/18:0/20:0/0:0); CDP-DG(10:0/18:0); CDP-DG(20:0/22:1(9Z)); CL(10:0/18:0/20:0/22:1(9Z)); Coenzyme A; Cytidine monophosphate; Cytidine triphosphate; Glycerol 3-phosphate; Glycerone phosphate; Hydrogen Ion; NADP; NADPH; PA(10:0/18:0); PG(16:0/16:0); PGP(16:0/16:0); Palmityl-CoA; Phosphate; Pyrophosphate; Water

References:
PMID 8196651, PMID 7961476, PMID 15210723, PMID 7476212, PMID 8789261, PMID 9169874, PMID 11544256, PMID 8196765, PMID 24374639, PMID 7608137, PMID 1332308, PMID 8972579, PMID 8203164